Microbial metabolism in diverse environments - Trueperella bernardiae
KEGG pathway tber01120
Organism: Trueperella bernardiae (Prokaryotes > Bacteria > Actinomycetota > Trueperella)
Genes are placed on KEGG's reference pathway by orthology. The organism may not use every step.
Only part of this genome's gene assignments is listed here.
Class: Pathway map

Pentose phosphate pathway, non-oxidative phase, fructose-6P => ribose-5P (module M00007, complete in this genome)
(1) D-Fructose 6-phosphate + D-Glyceraldehyde 3-phosphate <=> D-Erythrose 4-phosphate + D-Xylulose 5-phosphate (R01067, EC 2.2.1.1). Catalysed by transketolase: tkt (QPC17_04425).
(2) D-Erythrose 4-phosphate + D-Fructose 6-phosphate <=> Sedoheptulose 7-phosphate + D-Glyceraldehyde 3-phosphate. Sedoheptulose 7-phosphate + D-Glyceraldehyde 3-phosphate <=> D-Erythrose 4-phosphate + D-Fructose 6-phosphate (R08575, EC 2.2.1.2). Catalysed by transaldolase: tal (QPC17_04430).
(3) Sedoheptulose 7-phosphate + D-Glyceraldehyde 3-phosphate <=> D-Ribose 5-phosphate + D-Xylulose 5-phosphate (R01641, EC 2.2.1.1). Catalysed by transketolase: tkt.
(4) D-Xylulose 5-phosphate <=> D-Ribulose 5-phosphate. D-Ribulose 5-phosphate <=> D-Xylulose 5-phosphate (R01529, EC 5.1.3.1). Catalysed by ribulose-phosphate 3-epimerase: rpe (QPC17_04280).
(5) D-Ribulose 5-phosphate <=> D-Ribose 5-phosphate. D-Ribose 5-phosphate <=> D-Ribulose 5-phosphate (R01056, EC 5.3.1.6). Catalysed by ribose 5-phosphate isomerase B: QPC17_07510.

Phosphate acetyltransferase-acetate kinase pathway, acetyl-CoA => acetate (module M00579, complete in this genome)
(1) Acetyl-CoA <=> Acetyl phosphate. Acetyl-CoA + Orthophosphate <=> CoA + Acetyl phosphate (R00230, EC 2.3.1.8). Catalysed by phosphate acetyltransferase: pta (QPC17_02355).
(2) Acetyl phosphate <=> Acetate. ATP + Acetate <=> ADP + Acetyl phosphate (R00315, EC 2.7.2.1). Catalysed by acetate kinase: QPC17_02350.

Pentose phosphate pathway (Pentose phosphate cycle) (module M00004, partly present)
(1) beta-D-Glucose 6-phosphate <=> D-Glucono-1,5-lactone 6-phosphate. beta-D-Glucose 6-phosphate + NADP+ <=> D-Glucono-1,5-lactone 6-phosphate + NADPH + H+ (R02736, EC 1.1.1.363, 1.1.1.49). Catalysed by glucose-6-phosphate 1-dehydrogenase: zwf (QPC17_04435). Alternatively: beta-D-Glucose 6-phosphate + NAD+ <=> D-Glucono-1,5-lactone 6-phosphate + NADH + H+ (R10907, EC 1.1.1.363). Catalysed by glucose-6-phosphate 1-dehydrogenase: zwf.
(2) D-Glucono-1,5-lactone 6-phosphate <=> 6-Phospho-D-gluconate. Reaction R02035.
(3) 6-Phospho-D-gluconate <=> D-Ribulose 5-phosphate. 6-Phospho-D-gluconate + NADP+ <=> D-Ribulose 5-phosphate + CO2 + NADPH + H+ (R01528, EC 1.1.1.44). Catalysed by 6-phosphogluconate dehydrogenase: gndA (QPC17_09390). Alternatively: 6-Phospho-D-gluconate + NAD+ <=> D-Ribulose 5-phosphate + CO2 + NADH + H+ (R10221, EC 1.1.1.343). Catalysed by 6-phosphogluconate dehydrogenase: gndA.
(4) D-Ribulose 5-phosphate <=> D-Xylulose 5-phosphate. Reaction R01529 (rpe), as in step 4 of module M00007.
(5) From the product of step 3: D-Ribulose 5-phosphate <=> D-Ribose 5-phosphate. Reaction R01056 (QPC17_07510), as in step 5 of module M00007.
(6) D-Ribose 5-phosphate + D-Xylulose 5-phosphate <=> Sedoheptulose 7-phosphate + D-Glyceraldehyde 3-phosphate. Reaction R01641 (tkt), as in step 3 of module M00007.
(7) Sedoheptulose 7-phosphate + D-Glyceraldehyde 3-phosphate <=> D-Erythrose 4-phosphate + D-Fructose 6-phosphate. Reaction R08575 (tal), as in step 2 of module M00007.
(8) D-Erythrose 4-phosphate + D-Xylulose 5-phosphate <=> D-Fructose 6-phosphate + D-Glyceraldehyde 3-phosphate. Reaction R01067 (tkt), as in step 1 of module M00007.
(9) D-Fructose 6-phosphate <=> alpha-D-Glucose 6-phosphate. alpha-D-Glucose 6-phosphate <=> D-Fructose 6-phosphate (R13199, EC 5.3.1.9). Catalysed by glucose-6-phosphate isomerase: pgi (QPC17_02420).
(10) alpha-D-Glucose 6-phosphate <=> beta-D-Glucose 6-phosphate (R02739, EC 5.1.3.15, 5.3.1.9). Catalysed by glucose-6-phosphate 1-epimerase: QPC17_09185; glucose-6-phosphate isomerase: pgi.

Reductive pentose phosphate cycle (Calvin cycle) (module M00165, partly present)
(1) CO2 + D-Ribulose 1,5-bisphosphate <=> 3-Phospho-D-glycerate. Reaction R00024.
(2) 3-Phospho-D-glycerate <=> 3-Phospho-D-glyceroyl phosphate. ATP + 3-Phospho-D-glycerate <=> ADP + 3-Phospho-D-glyceroyl phosphate (R01512, EC 2.7.2.3). Catalysed by phosphoglycerate kinase: QPC17_04455.
(3) 3-Phospho-D-glyceroyl phosphate <=> D-Glyceraldehyde 3-phosphate. D-Glyceraldehyde 3-phosphate + Orthophosphate + NAD+ <=> 3-Phospho-D-glyceroyl phosphate + NADH + H+ (R01061, EC 1.2.1.12). Catalysed by glyceraldehyde 3-phosphate dehydrogenase (phosphorylating): gap (QPC17_04460).
(4) D-Glyceraldehyde 3-phosphate <=> Glycerone phosphate (R01015, EC 5.3.1.1). Catalysed by triosephosphate isomerase (TIM): tpiA (QPC17_04450).
(5) D-Glyceraldehyde 3-phosphate + Glycerone phosphate <=> D-Fructose 1,6-bisphosphate. D-Fructose 1,6-bisphosphate <=> Glycerone phosphate + D-Glyceraldehyde 3-phosphate (R01068, EC 4.1.2.13). Catalysed by fructose-bisphosphate aldolase, class II: fbaA (QPC17_07810).
(6) D-Fructose 1,6-bisphosphate <=> D-Fructose 6-phosphate. Reaction R00762.
(7) D-Fructose 6-phosphate + D-Glyceraldehyde 3-phosphate <=> D-Erythrose 4-phosphate + D-Xylulose 5-phosphate. Reaction R01067 (tkt), as in step 1 of module M00007.
(8) D-Erythrose 4-phosphate + Glycerone phosphate <=> Sedoheptulose 1,7-bisphosphate. Sedoheptulose 1,7-bisphosphate <=> Glycerone phosphate + D-Erythrose 4-phosphate (R01829, EC 4.1.2.13). Catalysed by fructose-bisphosphate aldolase, class II: fbaA.
(9) From the product of step 7: D-Erythrose 4-phosphate + D-Fructose 6-phosphate <=> Sedoheptulose 7-phosphate + D-Glyceraldehyde 3-phosphate. Reaction R08575 (tal), as in step 2 of module M00007.
(10) From the product of step 8: Sedoheptulose 1,7-bisphosphate <=> Sedoheptulose 7-phosphate. Reaction R01845.
(11) Sedoheptulose 7-phosphate + D-Glyceraldehyde 3-phosphate <=> D-Ribose 5-phosphate + D-Xylulose 5-phosphate. Reaction R01641 (tkt), as in step 3 of module M00007.
(12) D-Ribose 5-phosphate <=> D-Ribulose 5-phosphate. Reaction R01056 (QPC17_07510), as in step 5 of module M00007.
(13) From the product of step 11: D-Xylulose 5-phosphate <=> D-Ribulose 5-phosphate. Reaction R01529 (rpe), as in step 4 of module M00007.
(14) D-Ribulose 5-phosphate <=> D-Ribulose 1,5-bisphosphate. Reaction R01523.

Reductive citrate cycle (Arnon-Buchanan cycle) (module M00173, partly present)
(1) Acetyl-CoA <=> Pyruvate. 2 Reduced ferredoxin + Acetyl-CoA + CO2 + 2 H+ <=> 2 Oxidized ferredoxin + Pyruvate + CoA (R01196, EC 1.2.7.1). Catalysed by pyruvate ferredoxin oxidoreductase alpha subunit: QPC17_05040; pyruvate ferredoxin oxidoreductase beta subunit: QPC17_05035; pyruvate ferredoxin oxidoreductase gamma subunit: QPC17_05045.
(2) Pyruvate <=> Phosphoenolpyruvate. ATP + Pyruvate + Orthophosphate <=> AMP + Phosphoenolpyruvate + Diphosphate (R00206, EC 2.7.9.1). Catalysed by pyruvate, orthophosphate dikinase: ppdK (QPC17_07415).
(3) Phosphoenolpyruvate <=> Oxaloacetate. Reaction R00345.
(4) Oxaloacetate <=> (S)-Malate. (S)-Malate + NAD+ <=> Oxaloacetate + NADH + H+ (R00342, EC 1.1.1.37). Catalysed by malate dehydrogenase: QPC17_02435.
(5) (S)-Malate <=> Fumarate. (S)-Malate <=> Fumarate + H2O (R01082, EC 4.2.1.2). Catalysed by fumarate hydratase, class I: QPC17_05355.
(6) Fumarate <=> Succinate. Quinone + Succinate <=> Hydroquinone + Fumarate (R02164, EC 1.3.5.1). Catalysed by succinate dehydrogenase flavoprotein subunit: QPC17_06505; succinate dehydrogenase cytochrome b subunit: QPC17_06510.
(7) Succinate <=> Succinyl-CoA. ATP + Succinate + CoA <=> ADP + Orthophosphate + Succinyl-CoA (R00405, EC 6.2.1.5). Catalysed by succinyl-CoA synthetase alpha subunit: sucD (QPC17_02395); succinyl-CoA synthetase beta subunit: sucC (QPC17_02390).
(8) Succinyl-CoA <=> 2-Oxoglutarate. Reaction R01197.
(9) 2-Oxoglutarate <=> Isocitrate. Isocitrate + NADP+ <=> 2-Oxoglutarate + CO2 + NADPH + H+ (R00267, EC 1.1.1.42). Catalysed by isocitrate dehydrogenase: QPC17_01410.
(10) Isocitrate <=> cis-Aconitate. Isocitrate <=> cis-Aconitate + H2O (R01900, EC 4.2.1.3). Catalysed by aconitate hydratase A / 2-methylisocitrate dehydratase: acnA (QPC17_03945).
(11) cis-Aconitate <=> Citrate. Citrate <=> cis-Aconitate + H2O (R01325, EC 4.2.1.3). Catalysed by aconitate hydratase A / 2-methylisocitrate dehydratase: acnA.
(12) Citrate <=> (3S)-Citryl-CoA. Reaction R01322.
(13) (3S)-Citryl-CoA <=> Oxaloacetate + Acetyl-CoA. Reaction R00354.

Further reactions
* Acetyl-CoA <=> Malonyl-CoA. ATP + Acetyl-CoA + HCO3- <=> ADP + Orthophosphate + Malonyl-CoA (R00742, EC 6.4.1.2). Catalysed by acetyl-CoA/propionyl-CoA/long-chain acyl-CoA carboxylase, biotin carboxylase, biotin carboxyl carrier protein: QPC17_02515.
* Propanoyl-CoA <=> (S)-Methylmalonyl-CoA. ATP + Propanoyl-CoA + HCO3- <=> ADP + Orthophosphate + (S)-Methylmalonyl-CoA (R01859, EC 6.4.1.3). Catalysed by acetyl-CoA/propionyl-CoA/long-chain acyl-CoA carboxylase, biotin carboxylase, biotin carboxyl carrier protein: QPC17_02515.
* Oxaloacetate + Acetyl-CoA <=> Citrate. Citrate + CoA <=> Acetyl-CoA + H2O + Oxaloacetate (R00351, EC 2.3.3.1). Catalysed by citrate synthase: QPC17_01505.
* Isocitrate <=> Oxalosuccinate. Isocitrate + NADP+ <=> Oxalosuccinate + NADPH + H+ (R01899, EC 1.1.1.42). Catalysed by isocitrate dehydrogenase: QPC17_01410.
* Oxalosuccinate <=> 2-Oxoglutarate. Oxalosuccinate <=> 2-Oxoglutarate + CO2 (R00268, EC 1.1.1.42). Catalysed by isocitrate dehydrogenase: QPC17_01410.
* 2-Oxoglutarate <=> L-Glutamate. L-Glutamate + NADP+ + H2O <=> 2-Oxoglutarate + Ammonia + NADPH + H+ (R00248, EC 1.4.1.4). Catalysed by glutamate dehydrogenase (NADP+): gdhA (QPC17_07785).
* Glycine <=> L-Serine. 5,10-Methylenetetrahydrofolate + Glycine + H2O <=> Tetrahydrofolate + L-Serine (R00945, EC 2.1.2.1). Catalysed by glycine hydroxymethyltransferase: glyA (QPC17_02545).
* 2-Phospho-D-glycerate <=> Phosphoenolpyruvate. 2-Phospho-D-glycerate <=> Phosphoenolpyruvate + H2O (R00658, EC 4.2.1.11). Catalysed by enolase 1/2/3: eno (QPC17_00995).
* (2R)-3-Sulfolactate <=> 3-Sulfopyruvate. (2R)-3-Sulfolactate + NAD+ <=> 3-Sulfopyruvate + NADH + H+ (R07136, EC 1.1.1.37). Catalysed by malate dehydrogenase: QPC17_02435.
* L-Aspartate <=> 4-Phospho-L-aspartate. ATP + L-Aspartate <=> ADP + 4-Phospho-L-aspartate (R00480, EC 2.7.2.4). Catalysed by aspartate kinase: QPC17_00015.
* 4-Phospho-L-aspartate <=> L-Aspartate 4-semialdehyde. L-Aspartate 4-semialdehyde + Orthophosphate + NADP+ <=> 4-Phospho-L-aspartate + NADPH + H+ (R02291, EC 1.2.1.11). Catalysed by aspartate-semialdehyde dehydrogenase: QPC17_00020.
* D-Galacturonate <=> D-Tagaturonate (R01983, EC 5.3.1.12). Catalysed by glucuronate isomerase: uxaC (QPC17_09370).
* 2-Dehydro-3-deoxy-6-phospho-D-gluconate <=> Pyruvate + D-Glyceraldehyde 3-phosphate. 2-Dehydro-3-deoxy-6-phospho-D-gluconate <=> D-Glyceraldehyde 3-phosphate + Pyruvate (R05605, EC 4.1.2.14). Catalysed by 2-dehydro-3-deoxyphosphogluconate aldolase / (4S)-4-hydroxy-2-oxoglutarate aldolase: eda (QPC17_09220).
* D-Fructose 6-phosphate <=> D-Fructose 1,6-bisphosphate. ATP + D-Fructose 6-phosphate <=> ADP + D-Fructose 1,6-bisphosphate (R00756, EC 2.7.1.11). Catalysed by 6-phosphofructokinase 1: QPC17_02415; ATP-dependent phosphofructokinase / diphosphate-dependent phosphofructokinase: QPC17_04380.
* Nitrite <=> Ammonia. Ammonia + 2 H2O + 6 Ferricytochrome c <=> Nitrite + 6 Ferrocytochrome c + 6 H+ (R05712, EC 1.7.2.2). Catalysed by nitrite reductase (cytochrome c-552): QPC17_05615; cytochrome c nitrite reductase small subunit: nrfH (QPC17_05620).
* (Z)-But-2-ene-1,2,3-tricarboxylate <=> (2S,3R)-3-Hydroxybutane-1,2,3-tricarboxylate. (2S,3R)-3-Hydroxybutane-1,2,3-tricarboxylate <=> (Z)-But-2-ene-1,2,3-tricarboxylate + H2O (R04425, EC 4.2.1.99). Catalysed by aconitate hydratase A / 2-methylisocitrate dehydratase: acnA.
* Pyruvate <=> Phosphoenolpyruvate. ATP + Pyruvate <=> ADP + Phosphoenolpyruvate (R00200, EC 2.7.1.40). Catalysed by pyruvate kinase: pyk (QPC17_04545).
* Pyruvate <=> Acetyl-CoA. Pyruvate + CoA + NAD+ <=> Acetyl-CoA + CO2 + NADH + H+ (R00209, EC 1.2.1.104). Catalysed by pyruvate dehydrogenase E1 component: aceE (QPC17_03605); dihydrolipoyl dehydrogenase: lpdA (QPC17_03745); pyruvate dehydrogenase E2 component (dihydrolipoyllysine-residue acetyltransferase): sucB (QPC17_03740).
* Pyruvate <=> Acetyl-CoA. Acetyl-CoA + Formate <=> CoA + Pyruvate (R00212, EC 2.3.1.54). Catalysed by formate C-acetyltransferase: pflB (QPC17_06330).
* Oxaloacetate <=> Phosphoenolpyruvate. GTP + Oxaloacetate <=> GDP + Phosphoenolpyruvate + CO2 (R00431, EC 4.1.1.32). Catalysed by phosphoenolpyruvate carboxykinase (GTP): QPC17_00535, QPC17_07795.
* Oxaloacetate <=> Phosphoenolpyruvate. ITP + Oxaloacetate <=> IDP + Phosphoenolpyruvate + CO2 (R00726, EC 4.1.1.32). Catalysed by phosphoenolpyruvate carboxykinase (GTP): QPC17_00535, QPC17_07795.
* 2-Oxoglutarate <=> Succinyl-CoA. 2-Oxoglutarate + CoA + NAD+ <=> Succinyl-CoA + CO2 + NADH + H+ (R08549, EC 1.2.1.105). Catalysed by dihydrolipoyl dehydrogenase: lpdA; multifunctional 2-oxoglutarate metabolism enzyme: QPC17_06870.
* L-Glutamate <=> L-Glutamyl-tRNA(Glu). tRNA(Glu) + L-Glutamate + ATP <=> L-Glutamyl-tRNA(Glu) + Diphosphate + AMP (R05578, EC 6.1.1.17). Catalysed by glutamyl-tRNA synthetase: gltX (QPC17_05755), gluQRS (QPC17_07885).
* 3-Phospho-D-glycerate <=> 3-Phosphonooxypyruvate. 3-Phospho-D-glycerate + NAD+ <=> 3-Phosphonooxypyruvate + NADH + H+ (R01513, EC 1.1.1.95). Catalysed by D-3-phosphoglycerate dehydrogenase / 2-oxoglutarate reductase: serA (QPC17_03305).
* D-Fructose 6-phosphate <=> D-Fructose 1,6-bisphosphate. Diphosphate + D-Fructose 6-phosphate <=> Orthophosphate + D-Fructose 1,6-bisphosphate (R00764, EC 2.7.1.90). Catalysed by diphosphate-dependent phosphofructokinase: QPC17_03820; ATP-dependent phosphofructokinase / diphosphate-dependent phosphofructokinase: QPC17_04380.
* D-Ribose 5-phosphate <=> 5-Phospho-alpha-D-ribose 1-diphosphate. ATP + D-Ribose 5-phosphate <=> AMP + 5-Phospho-alpha-D-ribose 1-diphosphate (R01049, EC 2.7.6.1). Catalysed by ribose-phosphate pyrophosphokinase: QPC17_00970.
* L-Serine <=> O-Acetyl-L-serine. L-Serine + Acetyl-CoA <=> O-Acetyl-L-serine + CoA (R00586, EC 2.3.1.30). Catalysed by serine O-acetyltransferase: cysE (QPC17_06215).
* Hydrogen sulfide + O-Acetyl-L-serine <=> Acetate + L-Cysteine. O-Acetyl-L-serine + Hydrogen sulfide <=> L-Cysteine + Acetate (R00897, EC 2.5.1.47). Catalysed by cysteine synthase: cysK (QPC17_06210).
* L-Serine <=> 5,10-Methylenetetrahydromethanopterin. L-Serine + 5,6,7,8-Tetrahydromethanopterin <=> 5,10-Methylenetetrahydromethanopterin + Glycine + H2O (R09099, EC 2.1.2.1). Catalysed by glycine hydroxymethyltransferase: glyA.
* 2-Phospho-D-glycerate <=> 3-Phospho-D-glycerate (R01518, EC 5.4.2.11). Catalysed by 2,3-bisphosphoglycerate-dependent phosphoglycerate mutase: QPC17_08230.
* alpha-D-Glucose 6-phosphate <=> beta-D-Fructose 6-phosphate (R02740, EC 5.3.1.9). Catalysed by glucose-6-phosphate isomerase: pgi.
* L-Aspartate 4-semialdehyde <=> (2S,4S)-4-Hydroxy-2,3,4,5-tetrahydrodipicolinate. L-Aspartate 4-semialdehyde + Pyruvate <=> (2S,4S)-4-Hydroxy-2,3,4,5-tetrahydrodipicolinate + H2O (R10147, EC 4.3.3.7). Catalysed by 4-hydroxy-tetrahydrodipicolinate synthase: dapA (QPC17_03205), QPC17_06920.
* Dimethyl sulfide <=> Dimethyl sulfoxide. Dimethyl sulfide + Menaquinone + H2O <=> Dimethyl sulfoxide + Menaquinol (R09501, EC 1.8.5.3). Catalysed by anaerobic dimethyl sulfoxide reductase subunit B: dmsB (QPC17_07980), dmsB (QPC17_08010).
* O-Phospho-L-serine <=> L-Serine. O-Phospho-L-serine + H2O <=> L-Serine + Orthophosphate (R00582, EC 3.1.3.3). Catalysed by phosphoserine phosphatase: serB (QPC17_04750).
* D-Fructose 1-phosphate <=> Glycerone phosphate. D-Fructose 1-phosphate <=> Glycerone phosphate + D-Glyceraldehyde (R02568, EC 4.1.2.13). Catalysed by fructose-bisphosphate aldolase, class II: fbaA.
* alpha-D-Glucose <=> beta-D-Glucose (R01602, EC 5.1.3.3). Catalysed by aldose 1-epimerase: QPC17_05260.
* beta-D-Glucose <=> beta-D-Glucose 6-phosphate. ATP + beta-D-Glucose <=> ADP + beta-D-Glucose 6-phosphate (R01600, EC 2.7.1.2). Catalysed by glucokinase: QPC17_06915, QPC17_08035, QPC17_09320.
* beta-D-Glucose <=> beta-D-Glucose 6-phosphate. Polyphosphate + beta-D-Glucose <=> Polyphosphate + beta-D-Glucose 6-phosphate (R02187, EC 2.7.1.63). Catalysed by polyphosphate glucokinase: QPC17_02120, QPC17_03690.
* alpha-D-Glucose <=> alpha-D-Glucose 6-phosphate. ATP + alpha-D-Glucose <=> ADP + alpha-D-Glucose 6-phosphate (R01786, EC 2.7.1.2). Catalysed by glucokinase: QPC17_06915, QPC17_08035, QPC17_09320.
* alpha-D-Glucose <=> alpha-D-Glucose 6-phosphate. Polyphosphate + alpha-D-Glucose <=> Polyphosphate + alpha-D-Glucose 6-phosphate (R02189, EC 2.7.1.63). Catalysed by polyphosphate glucokinase: QPC17_02120, QPC17_03690.
* D-Glucose 1-phosphate <=> alpha-D-Glucose 6-phosphate (R00959, EC 5.4.2.2). Catalysed by phosphoglucomutase: pgm (QPC17_09415).
* D-Glucuronate <=> D-Fructuronate (R01482, EC 5.3.1.12). Catalysed by glucuronate isomerase: uxaC.
* L-Homoserine <=> O-Phospho-L-homoserine. ATP + L-Homoserine <=> ADP + O-Phospho-L-homoserine (R01771, EC 2.7.1.39). Catalysed by homoserine kinase: thrB (QPC17_06800).
* O-Phospho-L-homoserine <=> L-Threonine. O-Phospho-L-homoserine + H2O <=> L-Threonine + Orthophosphate (R01466, EC 4.2.3.1). Catalysed by threonine synthase: thrC (QPC17_06805).
* L-Homoserine <=> L-Aspartate 4-semialdehyde. L-Homoserine + NAD+ <=> L-Aspartate 4-semialdehyde + NADH + H+ (R01773, EC 1.1.1.3). Catalysed by homoserine dehydrogenase: QPC17_06810.
* L-Homoserine <=> L-Aspartate 4-semialdehyde. L-Homoserine + NADP+ <=> L-Aspartate 4-semialdehyde + NADPH + H+ (R01775, EC 1.1.1.3). Catalysed by homoserine dehydrogenase: QPC17_06810.
* L-Homoserine <=> O-Succinyl-L-homoserine. Succinyl-CoA + L-Homoserine <=> CoA + O-Succinyl-L-homoserine (R01777, EC 2.3.1.46). Catalysed by homoserine O-acetyltransferase/O-succinyltransferase: QPC17_07365.
* (S)-Lactate <=> Pyruvate. (S)-Lactate + NAD+ <=> Pyruvate + NADH + H+ (R00703, EC 1.1.1.27). Catalysed by L-lactate dehydrogenase: QPC17_07740.
* meso-2,6-Diaminoheptanedioate <=> L-Lysine. meso-2,6-Diaminoheptanedioate <=> L-Lysine + CO2 (R00451, EC 4.1.1.20). Catalysed by diaminopimelate decarboxylase: lysA (QPC17_06815).
* L-Fuculose 1-phosphate <=> (S)-Lactaldehyde + Glycerone phosphate. L-Fuculose 1-phosphate <=> Glycerone phosphate + (S)-Lactaldehyde (R02262, EC 4.1.2.17). Catalysed by L-fuculose-phosphate aldolase: QPC17_05710.
* 2-Carboxy-2,5-dihydro-5-oxofuran-2-acetate <=> 3-Carboxy-cis,cis-muconate (R03307, EC 5.5.1.2). Catalysed by 3-carboxy-cis,cis-muconate cycloisomerase: QPC17_06675.
* D-Allose 6-phosphate <=> D-Allulose 6-phosphate (R09030, EC 5.3.1.6). Catalysed by ribose 5-phosphate isomerase B: QPC17_07510.
* O-Phospho-L-serine <=> 3-Phosphonooxypyruvate. O-Phospho-L-serine + 2-Oxoglutarate <=> 3-Phosphonooxypyruvate + L-Glutamate (R04173, EC 2.6.1.52). Catalysed by phosphoserine aminotransferase: serC (QPC17_00390).
* 2,3,4,5-Tetrahydrodipicolinate <=> (2S,4S)-4-Hydroxy-2,3,4,5-tetrahydrodipicolinate. 2,3,4,5-Tetrahydrodipicolinate + NAD+ + H2O <=> (2S,4S)-4-Hydroxy-2,3,4,5-tetrahydrodipicolinate + NADH + H+ (R04198, EC 1.17.1.8). Catalysed by 4-hydroxy-tetrahydrodipicolinate reductase: dapB (QPC17_03190).
* 2,3,4,5-Tetrahydrodipicolinate <=> (2S,4S)-4-Hydroxy-2,3,4,5-tetrahydrodipicolinate. 2,3,4,5-Tetrahydrodipicolinate + NADP+ + H2O <=> (2S,4S)-4-Hydroxy-2,3,4,5-tetrahydrodipicolinate + NADPH + H+ (R04199, EC 1.17.1.8). Catalysed by 4-hydroxy-tetrahydrodipicolinate reductase: dapB.
* N-Succinyl-LL-2,6-diaminoheptanedioate <=> N-Succinyl-2-L-amino-6-oxoheptanedioate. N-Succinyl-LL-2,6-diaminoheptanedioate + 2-Oxoglutarate <=> N-Succinyl-2-L-amino-6-oxoheptanedioate + L-Glutamate (R04475, EC 2.6.1.17). Catalysed by acetylornithine/N-succinyldiaminopimelate aminotransferase: QPC17_04975.
* 2,4-Diamino-6-nitrotoluene <=> 2,4-Diamino-6-hydroxylaminotoluene (R08034, EC 1.2.7.1). Catalysed by pyruvate ferredoxin oxidoreductase alpha subunit: QPC17_05040; pyruvate ferredoxin oxidoreductase beta subunit: QPC17_05035; pyruvate ferredoxin oxidoreductase gamma subunit: QPC17_05045.

Modules complete in this genome
* Pentose phosphate pathway, non-oxidative phase, fructose-6P => ribose-5P (M00007)
* Phosphate acetyltransferase-acetate kinase pathway, acetyl-CoA => acetate (M00579)
